Biosynthesis of nucleotide sugars - Acinetobacter sp. TTH0-4
KEGG pathway att01250
Organism: Acinetobacter sp. TTH0-4 (Prokaryotes > Bacteria > other Gammaproteobacteria > Acinetobacter)
Derived from the reference map by orthology, which does not show that the pathway is active here.
Only part of this genome's gene assignments is listed here.
Class: Pathway map

[UDP-MurNAc biosynthesis, Fru-6P => UDP-MurNAc (module M00995, complete in this genome)]
Step 1: D-Fructose 6-phosphate => D-Glucosamine 6-phosphate. L-Glutamine + D-Fructose 6-phosphate <=> L-Glutamate + D-Glucosamine 6-phosphate (R00768, EC 2.6.1.16). Catalysed by glutamine---fructose-6-phosphate transaminase (isomerizing): AMQ28_07670.
Step 2: D-Glucosamine 6-phosphate => alpha-D-Glucosamine 1-phosphate. alpha-D-Glucosamine 1-phosphate <=> D-Glucosamine 6-phosphate (R02060, EC 5.4.2.10). Catalysed by phosphoglucosamine mutase: glmM (AMQ28_08680).
Step 3: alpha-D-Glucosamine 1-phosphate => N-Acetyl-alpha-D-glucosamine 1-phosphate. Acetyl-CoA + alpha-D-Glucosamine 1-phosphate <=> CoA + N-Acetyl-alpha-D-glucosamine 1-phosphate (R05332, EC 2.3.1.157). Catalysed by bifunctional UDP-N-acetylglucosamine pyrophosphorylase / glucosamine-1-phosphate N-acetyltransferase: glmU (AMQ28_07665).
Step 4: N-Acetyl-alpha-D-glucosamine 1-phosphate => UDP-N-acetyl-alpha-D-glucosamine. UTP + N-Acetyl-alpha-D-glucosamine 1-phosphate <=> Diphosphate + UDP-N-acetyl-alpha-D-glucosamine (R00416, EC 2.7.7.23). Catalysed by bifunctional UDP-N-acetylglucosamine pyrophosphorylase / glucosamine-1-phosphate N-acetyltransferase: glmU.
Step 5: UDP-N-acetyl-alpha-D-glucosamine => UDP-N-acetyl-3-(1-carboxyvinyl)-D-glucosamine. Phosphoenolpyruvate + UDP-N-acetyl-alpha-D-glucosamine <=> UDP-N-acetyl-3-(1-carboxyvinyl)-D-glucosamine + Orthophosphate (R00660, EC 2.5.1.7). Catalysed by UDP-N-acetylglucosamine 1-carboxyvinyltransferase: AMQ28_05145.
Step 6: UDP-N-acetyl-3-(1-carboxyvinyl)-D-glucosamine => UDP-N-acetylmuramate. UDP-N-acetylmuramate + NAD+ <=> UDP-N-acetyl-3-(1-carboxyvinyl)-D-glucosamine + NADH + H+ (R03191, EC 1.3.1.98). Catalysed by UDP-N-acetylmuramate dehydrogenase: AMQ28_01470. Alternatively: UDP-N-acetylmuramate + NADP+ <=> UDP-N-acetyl-3-(1-carboxyvinyl)-D-glucosamine + NADPH + H+ (R03192, EC 1.3.1.98). Catalysed by UDP-N-acetylmuramate dehydrogenase: AMQ28_01470.

[CMP-KDO biosynthesis, ribulose-5P => CMP-KDO (module M00063, complete in this genome)]
Step 1: D-Ribulose 5-phosphate => D-Arabinose 5-phosphate. D-Arabinose 5-phosphate <=> D-Ribulose 5-phosphate (R01530, EC 5.3.1.13). Catalysed by arabinose-5-phosphate isomerase: AMQ28_13630.
Step 2: D-Arabinose 5-phosphate => 3-Deoxy-D-manno-octulosonate 8-phosphate. 3-Deoxy-D-manno-octulosonate 8-phosphate + Orthophosphate <=> Phosphoenolpyruvate + D-Arabinose 5-phosphate + H2O (R03254, EC 2.5.1.55). Catalysed by 2-dehydro-3-deoxyphosphooctonate aldolase (KDO 8-P synthase): AMQ28_14245.
Step 3: 3-Deoxy-D-manno-octulosonate 8-phosphate => 3-Deoxy-D-manno-octulosonate. 3-Deoxy-D-manno-octulosonate 8-phosphate + H2O <=> 3-Deoxy-D-manno-octulosonate + Orthophosphate (R03350, EC 3.1.3.45). Catalysed by 3-deoxy-D-manno-octulosonate 8-phosphate phosphatase (KDO 8-P phosphatase): AMQ28_13635.
Step 4: 3-Deoxy-D-manno-octulosonate => CMP-3-deoxy-D-manno-octulosonate. CTP + 3-Deoxy-D-manno-octulosonate <=> Diphosphate + CMP-3-deoxy-D-manno-octulosonate (R03351, EC 2.7.7.38). Catalysed by 3-deoxy-manno-octulosonate cytidylyltransferase (CMP-KDO synthetase): AMQ28_01720.

[dTDP-L-Rha biosynthesis, Glc-1P => dTDP-L-Rha (module M00793, complete in this genome)]
Step 1: D-Glucose 1-phosphate => dTDP-glucose. dTTP + D-Glucose 1-phosphate <=> Diphosphate + dTDP-glucose (R02328, EC 2.7.7.24). Catalysed by glucose-1-phosphate thymidylyltransferase: AMQ28_10935.
Step 2: dTDP-glucose => dTDP-4-oxo-6-deoxy-D-glucose. dTDP-glucose <=> dTDP-4-oxo-6-deoxy-D-glucose + H2O (R06513, EC 4.2.1.46). Catalysed by dTDP-glucose 4,6-dehydratase: AMQ28_10925.
Step 3: dTDP-4-oxo-6-deoxy-D-glucose <=> dTDP-4-dehydro-beta-L-rhamnose (R06514, EC 5.1.3.13). Catalysed by dTDP-4-dehydrorhamnose 3,5-epimerase: AMQ28_10940.
Step 4: dTDP-4-dehydro-beta-L-rhamnose => dTDP-L-rhamnose. dTDP-L-rhamnose + NADP+ <=> dTDP-4-dehydro-beta-L-rhamnose + NADPH + H+ (R02777, EC 1.1.1.133). Catalysed by dTDP-4-dehydrorhamnose reductase: AMQ28_10930.

[UDP-MurNAc biosynthesis, anhMurNAc => UDP-MurNAc (module M00996, complete in this genome)]
Step 1: 1,6-Anhydro-N-acetyl-beta-muramate => N-Acetylmuramic acid 6-phosphate. ATP + 1,6-Anhydro-N-acetyl-beta-muramate + H2O <=> ADP + N-Acetylmuramic acid 6-phosphate (R12755, EC 2.7.1.170). Catalysed by anhydro-N-acetylmuramic acid kinase: AMQ28_08190.
Step 2: N-Acetylmuramic acid 6-phosphate => N-Acetylmuramate. N-Acetylmuramic acid 6-phosphate + H2O <=> N-Acetylmuramate + Orthophosphate (R11785, EC 3.1.3.105). Catalysed by N-acetyl-D-muramate 6-phosphate phosphatase: AMQ28_08330.
Step 3: N-Acetylmuramate => N-Acetylmuramic acid alpha-1-phosphate. N-Acetylmuramate + ATP <=> N-Acetylmuramic acid alpha-1-phosphate + ADP (R11024, EC 2.7.1.221). Catalysed by N-acetylmuramate 1-kinase: AMQ28_01765.
Step 4: N-Acetylmuramic acid alpha-1-phosphate => UDP-N-acetylmuramate. N-Acetylmuramic acid alpha-1-phosphate + UTP <=> UDP-N-acetylmuramate + Diphosphate (R11025, EC 2.7.7.99). Catalysed by N-acetyl-alpha-D-muramate 1-phosphate uridylyltransferase: AMQ28_01760.

[UDP-Glc biosynthesis, Glc => UDP-Glc (module M00549, partly present)]
Step 1: alpha-D-Glucose => alpha-D-Glucose 6-phosphate. Reaction R01786 or R02189.
Step 2: alpha-D-Glucose 6-phosphate => D-Glucose 1-phosphate. D-Glucose 1-phosphate <=> alpha-D-Glucose 6-phosphate (R00959, EC 5.4.2.2). Catalysed by phosphomannomutase / phosphoglucomutase: AMQ28_11525.
Step 3: D-Glucose 1-phosphate => UDP-glucose. UTP + D-Glucose 1-phosphate <=> Diphosphate + UDP-glucose (R00289, EC 2.7.7.9). Catalysed by UTP--glucose-1-phosphate uridylyltransferase: AMQ28_07695.

[UDP-GalNAcA biosynthesis, UDP-GlcNAc => UDP-GalNAcA (module M01036, partly present)]
Step 1: UDP-N-acetyl-alpha-D-glucosamine => UDP-N-acetyl-2-amino-2-deoxy-D-glucuronate. UDP-N-acetyl-alpha-D-glucosamine + 2 NAD+ + H2O <=> UDP-N-acetyl-2-amino-2-deoxy-D-glucuronate + 2 NADH + 2 H+ (R00421, EC 1.1.1.136). Catalysed by UDP-N-acetyl-D-glucosamine/UDP-N-acetyl-D-galactosamine dehydrogenase: AMQ28_07765.
Step 2: UDP-N-acetyl-2-amino-2-deoxy-D-glucuronate <=> UDP-N-acetyl-D-galactosaminuronic acid. Reaction R08706.
Step 3: From the substrate of step 1: UDP-N-acetyl-alpha-D-glucosamine <=> UDP-N-acetyl-D-galactosamine. Reaction R00418.
Step 4: UDP-N-acetyl-D-galactosamine => UDP-N-acetyl-D-galactosaminuronic acid. UDP-N-acetyl-D-galactosamine + 2 NAD+ + H2O <=> UDP-N-acetyl-D-galactosaminuronic acid + 2 NADH + 2 H+ (R06894, EC 1.1.1.-). Catalysed by UDP-N-acetyl-D-glucosamine/UDP-N-acetyl-D-galactosamine dehydrogenase: AMQ28_07765.

[Further reactions]
  D-Mannose 6-phosphate <=> D-Mannose 1-phosphate (R01818, EC 5.4.2.8). Catalysed by phosphomannomutase: AMQ28_07675; phosphomannomutase / phosphoglucomutase: AMQ28_11525.
  UDP-glucose => UDP-glucuronate. UDP-glucose + H2O + 2 NAD+ <=> UDP-glucuronate + 2 NADH + 2 H+ (R00286, EC 1.1.1.22). Catalysed by UDPglucose 6-dehydrogenase: AMQ28_07690.
  UDP-glucose <=> UDP-alpha-D-galactose (R00291, EC 5.1.3.2). Catalysed by UDP-glucose 4-epimerase: AMQ28_00365, AMQ28_07680.
  alpha-D-Glucose 6-phosphate <=> D-Fructose 6-phosphate (R13199, EC 5.3.1.9). Catalysed by glucose-6-phosphate isomerase: AMQ28_07685.
  N-Acetyl-D-glucosamine => N-Acetyl-alpha-D-glucosamine 1-phosphate. N-Acetyl-D-glucosamine + ATP <=> N-Acetyl-alpha-D-glucosamine 1-phosphate + ADP (R08968, EC 2.7.1.162, 2.7.1.-). Catalysed by N-acetylmuramate 1-kinase: AMQ28_01765.

[Modules complete in this genome]
  CMP-KDO biosynthesis, ribulose-5P => CMP-KDO (M00063)
  dTDP-L-Rha biosynthesis, Glc-1P => dTDP-L-Rha (M00793)
  UDP-GlcNAc biosynthesis, prokaryotes, Fru-6P => UDP-GlcNAc (M00909)
  UDP-MurNAc biosynthesis, Fru-6P => UDP-MurNAc (M00995)
  UDP-MurNAc biosynthesis, anhMurNAc => UDP-MurNAc (M00996)
